One subsystem of 426430.24 (emmamglass/PATHGENN), a genome-scale metabolic model of Staphylococcus aureus subsp. aureus str. Newman: 6 reactions and 18 genes.
The model file names no subsystems; reactions are grouped by the subsystem or pathway that their identifiers have in BiGG, VMH, KEGG or MetaCyc, so a group may be only a fragment of its pathway.
Identifiers like sau:SA0946 are KEGG genes, often of other species, which seem to stand in for this genome's matching genes.

- Glycine + NAD + Tetrahydrofolate <-> NADH + CO2 + NH3 + 5-10-Methylenetetrahydrofolate in the cytosol. Aminomethyltransferase (EC 1.4.4.2, 1.8.1.4, 2.1.2.10), encoded by sau:SA0946 or sau:SA1367 or snl:BJD96_01255 or sac:SACOL0877 or sac:SACOL1593 or sam:MW1471 or sam:MW1488.
- NAD + Formate -> NADH + CO2 in the cytosol. Nad+ Oxidoreductase (EC 1.17.1.9, 1.2.1.2), encoded by saud:CH52_07425 or sac:SACOL0162.
- 2-Phosphoglycolate + H2O -> Phosphate + Glycolate in the cytosol. Phosphoglycolate Phosphatase, Glyoxysomal (EC 3.1.3.18), encoded by sam:MW0510 or sax:USA300HOU_0566 or ccel:CCDG5_1790 or psab:PSAB_17015.
- NADP + Glycolate <-> Glyoxalate + NADPH + H+ in the cytosol. Glyoxylate Reductase (Nadp+) (EC 1.1.1.26, 1.1.1.79), encoded by bpf:BpOF4_16080.
- NAD + Glycolate <-> NADH + Glyoxalate + H+ in the cytosol. Glycolate dehydrogenase (NAD) (EC 1.1.1.26, 1.1.1.29, 1.1.99.14), encoded by sam:MW2224 or sav:SAV0930.
- 2 H2O2 -> 2 H2O + O2 in the cytosol. CAT (EC 1.11.1.21, 1.11.1.6), encoded by sau:SA1170 or rsa:RSal33209_0845.

Genes: sau:SA0946, sau:SA1367, snl:BJD96_01255, sac:SACOL0877, sac:SACOL1593, sam:MW1471, sam:MW1488, bpf:BpOF4_16080, sam:MW2224, sav:SAV0930, saud:CH52_07425, sac:SACOL0162, sam:MW0510, sax:USA300HOU_0566, ccel:CCDG5_1790, psab:PSAB_17015, sau:SA1170, rsa:RSal33209_0845

Subsystem: Glyoxylate and dicarboxylate metabolism